Pathway: Sulfur cycle - Dolichospermum sp. DET69
KEGG pathway dot01320
Organism: Dolichospermum sp. DET69 (Prokaryotes > Bacteria > Cyanobacteriota > Dolichospermum)
Derived from the reference map by orthology, which does not show that the pathway is active here.
Only part of this genome's gene assignments is listed here.
Class: Pathway map

Sulfur is one of the six most common chemical elements CHNOPS that constitute living organisms. This map shows a biogeochemical cycle of sulfur compounds and how different microorganisms are responsible for chemical transformations under different environments including atmospheric, hydrospheric and lithospheric environments. Details of chemical reactions and responsible enzymes are shown in map00920 for Sulfur metabolism. Here chemical transformations are represented by KEGG modules, including sulfur reduction from elemental sulfur to hydrogen sulfide by sulfur-reducing bacteria and archaea, sulfide oxidation from hydrogen sulfide to elemental sulfur by sulfur-oxidizing phototrophs, sulfur oxidataion from thiosulfate to sulfate by sulfur-oxidizing chemotrophs, dissimilatory sulfate reduction by sulfate-reducing bacteria and archaea, and assimilatory sulfate reduction by both prokaryotes and eukaryotes excluding animals.

Assimilatory sulfate reduction, sulfate => H2S (module M00176, complete in this genome)
(1) Sulfate => Adenylyl sulfate. ATP + Sulfate <=> Diphosphate + Adenylyl sulfate (R00529, EC 2.7.7.4). Catalysed by sulfate adenylyltransferase: sat (EZY12_12520).
(2) Adenylyl sulfate => 3'-Phosphoadenylyl sulfate. ATP + Adenylyl sulfate <=> ADP + 3'-Phosphoadenylyl sulfate (R00509, EC 2.7.1.25). Catalysed by adenylylsulfate kinase: cysC (EZY12_13995), cysC (EZY12_17160), cysC (EZY12_18685), cysC (EZY12_27195).
(3) 3'-Phosphoadenylyl sulfate => Sulfite. Thioredoxin + 3'-Phosphoadenylyl sulfate <=> Thioredoxin disulfide + Sulfite + Adenosine 3',5'-bisphosphate (R02021, EC 1.8.4.8). Catalysed by phosphoadenosine phosphosulfate reductase: cysH (EZY12_18150).
(4) Sulfite => Hydrogen sulfide. Hydrogen sulfide + 6 Oxidized ferredoxin + 3 H2O <=> Sulfite + 6 Reduced ferredoxin + 6 H+ (R00859, EC 1.8.7.1). Catalysed by sulfite reductase (ferredoxin): sir (EZY12_18885).

Modules complete in this genome
  Cysteine biosynthesis, serine => cysteine (M00021)
  Assimilatory sulfate reduction, sulfate => H2S (M00176)
